# Terpenoid backbone biosynthesis - Ruegeria sp. TM1040
KEGG pathway sit00900
Organism: Ruegeria sp. TM1040 (Prokaryotes > Bacteria > Alphaproteobacteria > Ruegeria)
The steps and any description are KEGG's general ones. This genome's genes are matched to them by orthology.
Class: Metabolism > Metabolism of terpenoids and polyketides

C5 isoprenoid biosynthesis, non-mevalonate pathway (module M00096, complete in this genome):
(1) D-Glyceraldehyde 3-phosphate + Pyruvate <=> 1-Deoxy-D-xylulose 5-phosphate. Pyruvate + D-Glyceraldehyde 3-phosphate <=> 1-Deoxy-D-xylulose 5-phosphate + CO2 (R05636, EC 2.2.1.7). Catalysed by 1-deoxy-D-xylulose-5-phosphate synthase: TM1040_2920.
(2) 1-Deoxy-D-xylulose 5-phosphate => 2-C-Methyl-D-erythritol 4-phosphate. 2-C-Methyl-D-erythritol 4-phosphate + NADP+ <=> 1-Deoxy-D-xylulose 5-phosphate + NADPH + H+ (R05688, EC 1.1.1.267). Catalysed by 1-deoxy-D-xylulose-5-phosphate reductoisomerase: TM1040_1410.
(3) 2-C-Methyl-D-erythritol 4-phosphate => 4-(Cytidine 5'-diphospho)-2-C-methyl-D-erythritol. 2-C-Methyl-D-erythritol 4-phosphate + CTP <=> 4-(Cytidine 5'-diphospho)-2-C-methyl-D-erythritol + Diphosphate (R05633, EC 2.7.7.60). Catalysed by 2-C-methyl-D-erythritol 4-phosphate cytidylyltransferase / 2-C-methyl-D-erythritol 2,4-cyclodiphosphate synthase: TM1040_1364.
(4) 4-(Cytidine 5'-diphospho)-2-C-methyl-D-erythritol => 2-Phospho-4-(cytidine 5'-diphospho)-2-C-methyl-D-erythritol. 4-(Cytidine 5'-diphospho)-2-C-methyl-D-erythritol + ATP <=> 2-Phospho-4-(cytidine 5'-diphospho)-2-C-methyl-D-erythritol + ADP (R05634, EC 2.7.1.148). Catalysed by 4-diphosphocytidyl-2-C-methyl-D-erythritol kinase: TM1040_3743.
(5) 2-Phospho-4-(cytidine 5'-diphospho)-2-C-methyl-D-erythritol => 2-C-Methyl-D-erythritol 2,4-cyclodiphosphate. 2-Phospho-4-(cytidine 5'-diphospho)-2-C-methyl-D-erythritol <=> 2-C-Methyl-D-erythritol 2,4-cyclodiphosphate + CMP (R05637, EC 4.6.1.12). Catalysed by 2-C-methyl-D-erythritol 4-phosphate cytidylyltransferase / 2-C-methyl-D-erythritol 2,4-cyclodiphosphate synthase: TM1040_1364.
(6) 2-C-Methyl-D-erythritol 2,4-cyclodiphosphate => 1-Hydroxy-2-methyl-2-butenyl 4-diphosphate. 2-C-Methyl-D-erythritol 2,4-cyclodiphosphate + 2 Reduced ferredoxin <=> 1-Hydroxy-2-methyl-2-butenyl 4-diphosphate + H2O + 2 Oxidized ferredoxin (R08689, EC 1.17.7.1). Catalysed by (E)-4-hydroxy-3-methylbut-2-enyl-diphosphate synthase: TM1040_0862. Alternatively: 1-Hydroxy-2-methyl-2-butenyl 4-diphosphate + H2O + Oxidized flavodoxin <=> 2-C-Methyl-D-erythritol 2,4-cyclodiphosphate + Reduced flavodoxin (R10859, EC 1.17.7.3). Catalysed by (E)-4-hydroxy-3-methylbut-2-enyl-diphosphate synthase: TM1040_0862.
(7) 1-Hydroxy-2-methyl-2-butenyl 4-diphosphate => Isopentenyl diphosphate. 1-Hydroxy-2-methyl-2-butenyl 4-diphosphate + 2 Reduced ferredoxin + 2 H+ <=> Isopentenyl diphosphate + 2 Oxidized ferredoxin + H2O (R05884, EC 1.17.7.4). Catalysed by 4-hydroxy-3-methylbut-2-en-1-yl diphosphate reductase: TM1040_2569.
(8) Isopentenyl diphosphate <=> Dimethylallyl diphosphate (R01123, EC 5.3.3.2). Catalysed by isopentenyl-diphosphate Delta-isomerase: TM1040_3442.

C10-C20 isoprenoid biosynthesis, bacteria (module M00364, complete in this genome):
(1) Dimethylallyl diphosphate + Isopentenyl diphosphate => Geranyl diphosphate. Dimethylallyl diphosphate + Isopentenyl diphosphate <=> Diphosphate + Geranyl diphosphate (R01658, EC 2.5.1.1). Catalysed by farnesyl diphosphate synthase: TM1040_2921.
(2) Geranyl diphosphate + Isopentenyl diphosphate => trans,trans-Farnesyl diphosphate. Geranyl diphosphate + Isopentenyl diphosphate <=> Diphosphate + trans,trans-Farnesyl diphosphate (R02003, EC 2.5.1.10). Catalysed by farnesyl diphosphate synthase: TM1040_2921.
(3) trans,trans-Farnesyl diphosphate + Isopentenyl diphosphate => Geranylgeranyl diphosphate. Reaction R02061. No gene is listed for this step.

Further reactions:
- Acetyl-CoA <=> Acetoacetyl-CoA. 2 Acetyl-CoA <=> CoA + Acetoacetyl-CoA (R00238, EC 2.3.1.16, 2.3.1.9). Catalysed by acetyl-CoA C-acetyltransferase: TM1040_0067, TM1040_1561, TM1040_2790, TM1040_3026, TM1040_3272, TM1040_3735, TM1040_0361.
- 1-Hydroxy-2-methyl-2-butenyl 4-diphosphate => Dimethylallyl diphosphate. Dimethylallyl diphosphate + 2 Oxidized ferredoxin + H2O <=> 1-Hydroxy-2-methyl-2-butenyl 4-diphosphate + 2 Reduced ferredoxin + 2 H+ (R08210, EC 1.17.7.4). Catalysed by 4-hydroxy-3-methylbut-2-en-1-yl diphosphate reductase: TM1040_2569.
- trans,trans-Farnesyl diphosphate => di-trans,poly-cis-Undecaprenyl diphosphate. trans,trans-Farnesyl diphosphate + 8 Isopentenyl diphosphate <=> di-trans,poly-cis-Undecaprenyl diphosphate + 8 Diphosphate (R06447, EC 2.5.1.31). Catalysed by undecaprenyl diphosphate synthase: TM1040_1412.
- trans,trans-Farnesyl diphosphate => all-trans-Octaprenyl diphosphate. trans,trans-Farnesyl diphosphate + 5 Isopentenyl diphosphate <=> all-trans-Octaprenyl diphosphate + 5 Diphosphate (R09248, EC 2.5.1.90). Catalysed by octaprenyl-diphosphate synthase: TM1040_3742.

Modules complete in this genome:
- C10-C20 isoprenoid biosynthesis, bacteria (M00364)
- C5 isoprenoid biosynthesis, non-mevalonate pathway (M00096)
